filtered-Reactions.tbl (DriesClose/Validation-PaRMMoSaHN): L-lysine degradation I
Organism: an organism or community that the file does not name
3 reactions and 1 gene.

1. putrescine:2-oxoglutarate aminotransferase (rxn00856_c0), EC 2.6.1.82
   2-Oxoglutarate + Putrescine -> L-Glutamate + 4-Aminobutanal  (cytosol)
   Genes: KDHFCO_09125

2. 5-Aminopentanoate:2-oxoglutarate aminotransferase (rxn01631_c0), EC 2.6.1.48
   2-Oxoglutarate + 5-Aminopentanoate <-> L-Glutamate + 5-Oxopentanoate  (cytosol)
   Genes: KDHFCO_09125

3. rxn05118 (rxn05118_c0), EC 2.6.1.82
   4-Aminobutanal <-> H2O + 1-Pyrroline  (cytosol)
   Genes: KDHFCO_09125